AGORA2 Lactobacillus gasseri SV 16A US: genome-scale metabolic model of Lactobacillus gasseri SV 16A US (version 2.01)
AGORA2 reconstructs the metabolism of human-associated microbes: drafts from KBase/ModelSEED refined with the DEMETER pipeline (Heinken et al. 2023, PMID 36658342).

The model has 1238 reactions, 1235 metabolites and 728 genes. Metabolites by compartment: cytoplasm 1080, extracellular 155.
Reactions are grouped by the subsystem they have in other AGORA2 strains.

Subsystems (reactions, genes):
- Exchange/demand reaction: 171, 122
- Glycerophospholipid metabolism: 152, 38
- Transport, extracellular: 146, 113
- Fatty acid synthesis: 86, 1
- Cell wall biosynthesis: 69, 34
- Nucleotide interconversion: 63, 47
- Glycolysis/gluconeogenesis: 26, 50
- Ubiquinone and other terpenoid-quinone biosynthesis: 21, 3
- Starch and sucrose metabolism: 19, 16
- Fructose and mannose metabolism: 18, 26
- Peptide metabolism: 18, 2
- Xenobiotics metabolism: 17, 16
- Flavonoid, isoflavonoid, and polyphenol metabolism: 17, 15
- Pentose phosphate pathway: 17, 26
- Aminosugar metabolism: 16, 22
- Folate metabolism: 15, 14
- Pyruvate metabolism: 13, 22
- Vitamin B12 metabolism: 13, 4
- Thiamine metabolism: 12, 12
- Fatty acid oxidation: 11, 7
- Pyrimidine synthesis: 11, 18
- Respiration: 11, 16
- Phenylalanine metabolism: 10, 5
- Pyrimidine catabolism: 10, 6
- NAD metabolism: 10, 9
- Propanoate metabolism: 9, 20
- Galactose metabolism: 9, 18
- Pentose and glucuronate interconversions: 9, 14
- Plant polysaccharide degradation: 9, 5
- Bile acid metabolism: 9, 4
- Vitamin B2 metabolism: 8, 14
- CoA synthesis: 8, 6
- Alanine and aspartate metabolism: 8, 7
- Miscellaneous: 8, 15
- Vitamin B6 metabolism: 7, 11
- Purine synthesis: 7, 3
- Glycine, serine, alanine, and threonine metabolism: 7, 6
- Terpenoid backbone biosynthesis: 7, 5
- Glyoxylate and dicarboxylate metabolism: 7, 9
- Arginine and proline metabolism: 6, 4
- Purine catabolism: 6, 11
- Tryptophan metabolism: 6, 6
- Citric acid cycle: 6, 9
- Methionine and cysteine metabolism: 6, 12
- Squalene and cholesterol synthesis: 6, 12
- Heme synthesis: 6, 0
- Valine, leucine, and isoleucine metabolism: 6, 3
- Butanoate metabolism: 5, 4
- Lysine metabolism: 5, 3
- Urea cycle: 5, 5
- Nucleotide sugar metabolism: 5, 10
- O-glycan degradation: 5, 3
- Tyrosine metabolism: 4, 5
- Beta-alanine metabolism: 4, 6
- Nucleotide salvage pathway: 4, 9
- Sphingolipid metabolism: 4, 4
- Glutathione metabolism: 4, 3
- N-glycan degradation: 4, 3
- Cholesterol metabolism: 4, 3
- Glutamate metabolism: 4, 5
- Biotin metabolism: 3, 1
- Drug metabolism: 3, 2
- Vitamin A metabolism: 3, 3
- Sulfur metabolism: 3, 7
- Others: 3, 7
- Benzoate degradation: 2, 3
- Atrazine degradation: 2, 4
- C5-branched dibasic acid metabolism: 2, 3
- Methane metabolism: 2, 1
- tRNA Charging: 2, 1
- Histidine metabolism: 2, 3
- Lipopolysaccharide biosynthesis: 2, 3
- Histone phosphorylation: 2, 6
- Limonene and pinene degradation: 2, 2
- Unassigned: 2, 6
- Isoquinoline alkaloid biosynthesis: 2, 2
- Aminobenzoate degradation: 1, 3
- Ascorbate and aldarate metabolism: 1, 2
- Geraniol degradation: 1, 2
- Bile acid synthesis: 1, 1
- Inositol phosphate metabolism: 1, 2
- Biosynthesis of siderophore group nonribosomal peptides: 1, 1
- Cyanoamino acid metabolism: 1, 2
- Oxidative phosphorylation: 1, 2
- Selenoamino acid metabolism: 1, 1
- ROS detoxification: 1, 1
- CoA catabolism: 1, 1
- Reactions with no subsystem: 1, 0